A KEGG organism pathway
Organism: Corynebacterium pseudotuberculosis 3/99-5 (Prokaryotes > Bacteria > Actinomycetota > Corynebacterium)
The steps and any description are KEGG's general ones. This genome's genes are matched to them by orthology.

Reactions
* L-Alanine <=> D-Alanine (R00401, EC 5.1.1.1). Catalysed by alanine racemase: alr (Cp3995_0417).
* D-Alanine => D-Alanyl-D-alanine. ATP + 2 D-Alanine <=> ADP + Orthophosphate + D-Alanyl-D-alanine (R01150, EC 6.3.2.4). Catalysed by D-alanine-D-alanine ligase: ddl (Cp3995_0929).
* D-Glutamine => D-Glutamate. D-Glutamine + H2O <=> D-Glutamate + Ammonia (R01579, EC 3.5.1.2). Catalysed by phosphoribosylformylglycinamidine synthase subunit PurQ / glutaminase: purQ (Cp3995_1777).
* D-Glutamate => UDP-N-acetylmuramoyl-L-alanyl-D-glutamate. ATP + UDP-N-acetylmuramoyl-L-alanine + D-Glutamate <=> ADP + Orthophosphate + UDP-N-acetylmuramoyl-L-alanyl-D-glutamate (R02783, EC 6.3.2.9). Catalysed by UDP-N-acetylmuramoylalanine--D-glutamate ligase: murD (Cp3995_1434).
* L-Glutamate <=> D-Glutamate (R00260, EC 5.1.1.3). Catalysed by glutamate racemase: murI (Cp3995_1701).
* LL-2,6-Diaminoheptanedioate <=> meso-2,6-Diaminoheptanedioate (R02735, EC 5.1.1.7). Catalysed by diaminopimelate epimerase: dapF (Cp3995_1273).
* meso-2,6-Diaminoheptanedioate => L-Lysine. meso-2,6-Diaminoheptanedioate <=> L-Lysine + CO2 (R00451, EC 4.1.1.20). Catalysed by diaminopimelate decarboxylase: lysA (Cp3995_0631), lysA (Cp3995_0845).

This pathway is D-Amino acid metabolism - Corynebacterium pseudotuberculosis 3/99-5.
KEGG pathway cpl00470
Class: Metabolism > Metabolism of other amino acids
